A KEGG organism pathway
Organism: Shewanella sp. Arc9-LZ (Prokaryotes > Bacteria > other Gammaproteobacteria > Shewanella)
The steps and any description are KEGG's general ones. This genome's genes are matched to them by orthology.

Reactions
5-Fluoromuconolactone => 2-Maleylacetate. 5-Fluoromuconolactone + H2O <=> 2-Maleylacetate + Hydrofluoric acid (R08120, EC 3.1.1.45). Catalysed by carboxymethylenebutenolidase: GUY17_02840, GUY17_10975.
4-Fluoromuconolactone => 2-Maleylacetate. 4-Fluoromuconolactone + H2O <=> 2-Maleylacetate + Hydrofluoric acid (R08121, EC 3.1.1.45). Catalysed by carboxymethylenebutenolidase: GUY17_02840, GUY17_10975.

The pathway described above: Fluorobenzoate degradation - Shewanella sp. Arc9-LZ
KEGG pathway shea00364
Class: Metabolism > Xenobiotics biodegradation and metabolism
